Aminobenzoate degradation in Neisseria gonorrhoeae FA 1090
Subsystem of 242231.10 (emmamglass/PATHGENN), a genome-scale metabolic model of Neisseria gonorrhoeae FA 1090. It holds 3 reactions and 3 genes.
The model file names no subsystems; reactions are grouped by the subsystem or pathway that their identifiers have in BiGG, VMH, KEGG or MetaCyc, so a group may be only a fragment of its pathway.
Identifiers like pse:NH8B_1273 are KEGG genes, often of other species, which seem to stand in for this genome's matching genes.

1. Nitrile aminohydrolase (rxn03870_c), EC 3.5.5.1
   Cyanobenzene + 2 H2O <-> Benzoate + NH3  (cytosol)
   Genes: pse:NH8B_1273

2. 4-Hydroxybenzoate Carboxy-Lyase (Phenol-Forming) (rxn00921_c), EC 4.1.1.61
   4-Hydroxybenzoate + H+ -> Phenol + CO2  (cytosol)
   Genes: ngk:NGK_2616

3. Acylamide aminohydrolase (rxn03869_c), EC 3.5.1.4
   Benzamide + H2O -> NH3 + Benzoate  (cytosol)
   Genes: vei:Veis_0353

Genes: pse:NH8B_1273, ngk:NGK_2616, vei:Veis_0353